One subsystem of AGORA2 Escherichia coli KTE63, a genome-scale metabolic model of Escherichia coli KTE63, version 2.01: 20 reactions and 31 genes.

- L-aspartate + Water + O2 => Hydrogen peroxide + Ammonium + Oxaloacetate in the cytosol. L-aspartate oxidase (EC 1.4.3.16), encoded by A1SY_RS06885 or WP_001094473.1.
- L-aspartate + Fumarate => proton + Iminoaspartate + Succinate in the cytosol. L-aspartate oxidase (EC 1.4.3.16), no gene assigned.
- Dihydroxyacetone phosphate + Iminoaspartate => 2 Water + hydrogenphosphate + quinolinate(2-) in the cytosol. quinolinate synthase (EC 4.1.99.-), encoded by 1182670.3.1464.peg.
- 2 proton + 5-Phospho-alpha-D-ribose 1-diphosphate + quinolinate(2-) => Carbon dioxide + Nicotinate D-ribonucleotide + Diphosphate in the cytosol. Nicotinate-Nucleotide Diphosphorylase (Carboxylating) (EC 2.4.2.19), encoded by 1182670.3.826.peg.
- ATP + proton + Nicotinate D-ribonucleotide => Deamino-NAD+ + Diphosphate in the cytosol. Nicotinate-Nucleotide Adenylyltransferase (EC 2.7.7.1, 2.7.7.18), encoded by 1182670.3.1374_4.peg.
- ATP + Deamino-NAD+ + Ammonium => AMP + proton + Nicotinamide adenine dinucleotide + Diphosphate in the cytosol. NAD synthase (nh3) (EC 6.3.1.5, 6.3.5.1), encoded by 1182670.3.2536.peg.
- ATP + Deamino-NAD+ + L-glutamine + Water => AMP + L-glutamate + proton + Nicotinamide adenine dinucleotide + Diphosphate in the cytosol. NAD Synthase (Glutamine-Hydrolysing) (EC 6.3.5.1), encoded by WP_000970080.1.
- 5,6-Dimethylbenzimidazole + Nicotinate D-ribonucleotide => N1-(5-Phospho-alpha-D-ribosyl)-5,6-dimethylbenzimidazole + proton + Nicotinate in the cytosol. Nicotinate-nucleotide dimethylbenzimidazole phosphoribosyltransferase (EC 2.4.2.21), encoded by A1SY_RS09730 or WP_001166163.1.
- proton + Nicotinate + 5-Phospho-alpha-D-ribose 1-diphosphate => Nicotinate D-ribonucleotide + Diphosphate in the cytosol. NAPRTase (EC 2.4.2.11), encoded by WP_001304764.1 or A1SY_RS15165.
- Water + Nicotinate D-ribonucleotide => Nicotinate D-ribonucleoside + hydrogenphosphate in the cytosol. Nicotinate D-Ribonucleotide Phosphohydrolase (EC 3.1.3.-, 3.1.3.5), encoded by A1SY_RS17305 or A1SY_RS22630 or A1SY_RS22645 or A1SY_RS22640.
- proton + Nicotinate + alpha-D-Ribose 1-phosphate <=> Nicotinate D-ribonucleoside + hydrogenphosphate in the cytosol. nucleotide phosphatase (EC 2.4.2.1), encoded by A1SY_RS19850 or (WP_000224879.1 or WP_000283878.1).
- L-aspartate + O2 => Hydrogen peroxide + proton + Iminoaspartate in the cytosol. L-aspartate oxidase (EC 1.4.3.16), encoded by 1182670.3.3450.peg.
- ATP + Nicotinamide adenine dinucleotide => ADP + proton + Nicotinamide adenine dinucleotide phosphate in the cytosol. NAD Kinase (EC 2.7.1.23), encoded by A1SY_RS06695.
- dTTP + Nicotinamide adenine dinucleotide => dTDP + proton + Nicotinamide adenine dinucleotide phosphate in the cytosol. NAD kinase (dTTP) (EC 2.7.1.23), encoded by A1SY_RS06695.
- Water + Nicotinamide adenine dinucleotide phosphate => Nicotinamide adenine dinucleotide + hydrogenphosphate in the cytosol. NADP phosphatase (EC 3.1.3.-, 3.1.3.1, 3.1.3.2), encoded by WP_001298457.1.
- ATP + proton + NMN => Nicotinamide adenine dinucleotide + Diphosphate in the cytosol. nicotinamide-nucleotide adenylyltransferase (EC 2.7.7.1, 2.7.7.18), encoded by (A1SY_RS21995 or A1SY_RS19820) or A1SY_RS16715.
- ADP + proton + NMN => ATP + N-Ribosylnicotinamide in the cytosol. NMN phosphatase (EC 3.1.3.2), encoded by (A1SY_RS21995 or A1SY_RS19820) or A1SY_RS19655.
- hydrogenphosphate + N-Ribosylnicotinamide <=> proton + Nicotinamide + alpha-D-Ribose 1-phosphate in the cytosol. Purine-Nucleoside Phosphorylase (EC 2.4.2.-, 2.4.2.1), encoded by A1SY_RS19850 or (WP_000283878.1 or WP_000224879.1).
- Water + Nicotinamide => Nicotinate + Ammonium in the cytosol. nicotinamidase (EC 3.5.1.19), encoded by A1SY_RS11055.
- Nicotinamide adenine dinucleotide + Nicotinamide adenine dinucleotide phosphate - reduced <=> Nicotinamide adenine dinucleotide - reduced + Nicotinamide adenine dinucleotide phosphate in the cytosol. NAD(P) transhydrogenase (B-specific) (EC 1.6.1.1), encoded by (WP_001120806.1 or A1SY_RS22515) or A1SY_RS11870 or (WP_000014036.1 or A1SY_RS11875).

Subsystem: NAD metabolism